Fatty acid synthesis in Acinetobacter baumannii Naval 83
Subsystem of AGORA2 Acinetobacter baumannii Naval 83, a genome-scale metabolic model of Acinetobacter baumannii Naval 83, version 2.01. It holds 131 reactions and 27 genes.

1. 10-methyl-trans-undec-2-enoyl-ACPNAD+ oxidoreductase (A-specific), EC 1.3.1.9
   10-methyl-trans-undec-2-enoyl-ACP + H+ + NADH => 10-methyl-undecanoyl-ACP + NAD+  (cytosol)
   Genes: ACINNAV83_RS15535

2. 10-methyl-undecanoyl-ACPmalonyl-[acyl-carrier-protein] C-acyltransferase (decarboxylating), EC 2.3.1.41
   10-methyl-undecanoyl-ACP + H+ + Malonyl-[acyl-carrier protein] => 12-methyl-3-oxo-tridecanoyl-ACP + acyl carrier protein + CO2  (cytosol)
   Genes: unknown gene and ACINNAV83_RS07975

3. 12-methyl-3-oxo-tridecanoyl-ACPNADP+ oxidoreductase, EC 1.1.1.100
   12-methyl-3-oxo-tridecanoyl-ACP + H+ + NADPH <=> 12-methyl-3-hydroxy-tridecanoyl-ACP + NADP+  (cytosol)
   Genes: ACINNAV83_RS20275 or ACINNAV83_RS12430 or ACINNAV83_RS12950 or ACINNAV83_RS06555 or ACINNAV83_RS13015 or ACINNAV83_RS14900

4. Fatty-acyl-ACP synthase (n-C14:0ACP), reversed
   acyl carrier protein + CO2 + H2O + Myristoyl-ACP (n-C14:0ACP) + 2 NADP+ => Dodecanoyl-ACP (n-C12:0ACP) + 3 H+ + Malonyl-[acyl-carrier protein] + 2 NADPH  (cytosol)

5. 3-oxoacyl-[acyl-carrier-protein] synthase (n-C14:0), EC 2.3.1.41
   Dodecanoyl-ACP (n-C12:0ACP) + H+ + Malonyl-[acyl-carrier protein] => 3-Oxotetradecanoyl-[acyl-carrier protein] + acyl carrier protein + CO2  (cytosol)
   Genes: (unknown gene and ACINNAV83_RS07975) or ACINNAV83_RS15105

6. 3-oxoacyl-[acyl-carrier-protein] reductase (n-C14:0), EC 1.1.1.100
   3-Oxotetradecanoyl-[acyl-carrier protein] + H+ + NADPH <=> (R)-3-Hydroxytetradecanoyl-[acyl-carrier protein] + NADP+  (cytosol)
   Genes: ACINNAV83_RS20275 or ACINNAV83_RS12430 or ACINNAV83_RS12950 or ACINNAV83_RS06555 or ACINNAV83_RS13015 or ACINNAV83_RS14900

7. 3-hydroxyacyl-[acyl-carrier-protein] dehydratase (n-C14:0), EC 4.2.1.59
   (R)-3-Hydroxytetradecanoyl-[acyl-carrier protein] => H2O + trans-Tetradec-2-enoyl-[acyl-carrier protein]  (cytosol)

8. enoyl-[acyl-carrier-protein] reductase (NADH) (n-C14:0), EC 1.3.1.9
   H+ + NADH + trans-Tetradec-2-enoyl-[acyl-carrier protein] => Myristoyl-ACP (n-C14:0ACP) + NAD+  (cytosol)
   Genes: ACINNAV83_RS15535

9. 3-oxoacyl-[acyl-carrier-protein] synthase (n-C16:0), EC 2.3.1.41
   H+ + Malonyl-[acyl-carrier protein] + Myristoyl-ACP (n-C14:0ACP) => 3-Oxohexadecanoyl-[acyl-carrier protein] + acyl carrier protein + CO2  (cytosol)
   Genes: (ACINNAV83_RS07975 and unknown gene) or ACINNAV83_RS15105

10. 3-oxoacyl-[acyl-carrier-protein] reductase (n-C16:0), EC 1.1.1.100
   3-Oxohexadecanoyl-[acyl-carrier protein] + H+ + NADPH <=> R-3-hydroxypalmitoyl-[acyl-carrier protein] + NADP+  (cytosol)
   Genes: ACINNAV83_RS12950 or ACINNAV83_RS06555 or ACINNAV83_RS14900 or ACINNAV83_RS13015 or ACINNAV83_RS20275 or ACINNAV83_RS12430

11. 3-oxoacyl-[acyl-carrier-protein] synthase (n-C10:0), EC 2.3.1.41
   H+ + Malonyl-[acyl-carrier protein] + Octanoyl-ACP (n-C8:0ACP) => 3-Oxodecanoyl-[acyl-carrier protein] + acyl carrier protein + CO2  (cytosol)
   Genes: (unknown gene and ACINNAV83_RS07975) or ACINNAV83_RS15105

12. 3-oxoacyl-[acyl-carrier-protein] reductase (n-C10:0), EC 1.1.1.100
   3-Oxodecanoyl-[acyl-carrier protein] + H+ + NADPH <=> (R)-3-Hydroxydecanoyl-[acyl-carrier protein] + NADP+  (cytosol)
   Genes: ACINNAV83_RS12950 or ACINNAV83_RS06555 or ACINNAV83_RS14900 or ACINNAV83_RS13015 or ACINNAV83_RS20275 or ACINNAV83_RS12430

13. 3-hydroxyacyl-[acyl-carrier-protein] dehydratase (n-C10:0), EC 4.2.1.59
   (R)-3-Hydroxydecanoyl-[acyl-carrier protein] => H2O + trans-Dec-2-enoyl-[acyl-carrier protein]  (cytosol)

14. enoyl-[acyl-carrier-protein] reductase (NADH) (n-C10:0), EC 1.3.1.9
   H+ + NADH + trans-Dec-2-enoyl-[acyl-carrier protein] => Decanoyl-ACP (n-C10:0ACP) + NAD+  (cytosol)
   Genes: ACINNAV83_RS15535

15. 3-oxoacyl-[acyl-carrier-protein] synthase (n-C12:0), EC 2.3.1.41
   Decanoyl-ACP (n-C10:0ACP) + H+ + Malonyl-[acyl-carrier protein] => 3-Oxododecanoyl-[acyl-carrier protein] + acyl carrier protein + CO2  (cytosol)
   Genes: (unknown gene and ACINNAV83_RS07975) or ACINNAV83_RS15105

16. 3-oxoacyl-[acyl-carrier-protein] reductase (n-C12:0), EC 1.1.1.100
   3-Oxododecanoyl-[acyl-carrier protein] + H+ + NADPH <=> (R)-3-Hydroxydodecanoyl-[acyl-carrier protein] + NADP+  (cytosol)
   Genes: ACINNAV83_RS20275 or ACINNAV83_RS12430 or ACINNAV83_RS06555 or ACINNAV83_RS12950 or ACINNAV83_RS13015 or ACINNAV83_RS14900

17. 3-hydroxyacyl-[acyl-carrier-protein] dehydratase (n-C12:0), EC 4.2.1.59
   (R)-3-Hydroxydodecanoyl-[acyl-carrier protein] => H2O + trans-Dodec-2-enoyl-[acyl-carrier protein]  (cytosol)

18. enoyl-[acyl-carrier-protein] reductase (NADH) (n-C12:0), EC 1.3.1.9
   H+ + NADH + trans-Dodec-2-enoyl-[acyl-carrier protein] => Dodecanoyl-ACP (n-C12:0ACP) + NAD+  (cytosol)
   Genes: ACINNAV83_RS15535

19. 10-methyl-dodecanoyl-ACPmalonyl-[acyl-carrier-protein] C-acyltransferase (decarboxylating), EC 2.3.1.41
   10-methyl-dodecanoyl-ACP + H+ + Malonyl-[acyl-carrier protein] => 12-methyl-3-oxo-tetra-decanoyl-ACP + acyl carrier protein + CO2  (cytosol)
   Genes: unknown gene and ACINNAV83_RS07975

20. 12-methyl-3-oxo-tetra-decanoyl-ACPNADP+ oxidoreductase, EC 1.1.1.100
   12-methyl-3-oxo-tetra-decanoyl-ACP + H+ + NADPH <=> 12-methyl-3-hydroxy-tetra-decanoyl-ACP + NADP+  (cytosol)
   Genes: ACINNAV83_RS20275 or ACINNAV83_RS12430 or ACINNAV83_RS06555 or ACINNAV83_RS12950 or ACINNAV83_RS13015 or ACINNAV83_RS14900

21. 12-methyl-3-hydroxy-tetra-decanoyl-ACP hydro-lyase, EC 4.2.1.59
   12-methyl-3-hydroxy-tetra-decanoyl-ACP => 12-methyl-trans-tetra-dec-2-enoyl-ACP + H2O  (cytosol)

22. 12-methyl-trans-tetra-dec-2-enoyl-ACPNAD+ oxidoreductase (A-specific), EC 1.3.1.9
   12-methyl-trans-tetra-dec-2-enoyl-ACP + H+ + NADH => 12-methyl-tetra-decanoyl-ACP + NAD+  (cytosol)
   Genes: ACINNAV83_RS15535

23. 12-methyl-tetra-decanoyl-ACPmalonyl-[acyl-carrier-protein] C-acyltransferase (decarboxylating), EC 2.3.1.41
   12-methyl-tetra-decanoyl-ACP + H+ + Malonyl-[acyl-carrier protein] => 14-methyl-3-oxo-hexa-decanoyl-ACP + acyl carrier protein + CO2  (cytosol)
   Genes: unknown gene and ACINNAV83_RS07975

24. 14-methyl-3-oxo-hexa-decanoyl-ACPNADP+ oxidoreductase, EC 1.1.1.100
   14-methyl-3-oxo-hexa-decanoyl-ACP + H+ + NADPH <=> 14-methyl-3-hydroxy-hexa-decanoyl-ACP + NADP+  (cytosol)
   Genes: ACINNAV83_RS06555 or ACINNAV83_RS12950 or ACINNAV83_RS13015 or ACINNAV83_RS14900 or ACINNAV83_RS20275 or ACINNAV83_RS12430

25. 14-methyl-3-hydroxy-hexa-decanoyl-ACP hydro-lyase, EC 4.2.1.59
   14-methyl-3-hydroxy-hexa-decanoyl-ACP => 14-methyl-trans-hexa-dec-2-enoyl-ACP + H2O  (cytosol)

26. 14-methyl-trans-hexa-dec-2-enoyl-ACPNAD+ oxidoreductase (A-specific), EC 1.3.1.9
   14-methyl-trans-hexa-dec-2-enoyl-ACP + H+ + NADH => 14-methyl-hexa-decanoyl-ACP + NAD+  (cytosol)
   Genes: ACINNAV83_RS15535

27. 11-methyl-dodecanoyl-ACPmalonyl-[acyl-carrier-protein] C-acyltransferase (decarboxylating), EC 2.3.1.41
   11-methyl-dodecanoyl-ACP + H+ + Malonyl-[acyl-carrier protein] => 13-methyl-3-oxo-tetra-decanoyl-ACP + acyl carrier protein + CO2  (cytosol)
   Genes: ACINNAV83_RS07975 and unknown gene

28. 13-methyl-3-oxo-tetra-decanoyl-ACPNADP+ oxidoreductase, EC 1.1.1.100
   13-methyl-3-oxo-tetra-decanoyl-ACP + H+ + NADPH <=> 13-methyl-3-hydroxy-tetra-decanoyl-ACP + NADP+  (cytosol)
   Genes: ACINNAV83_RS20275 or ACINNAV83_RS12430 or ACINNAV83_RS06555 or ACINNAV83_RS12950 or ACINNAV83_RS13015 or ACINNAV83_RS14900

29. 13-methyl-3-hydroxy-tetra-decanoyl-ACP hydro-lyase, EC 4.2.1.59
   13-methyl-3-hydroxy-tetra-decanoyl-ACP => 13-methyl-trans-tetra-dec-2-enoyl-ACP + H2O  (cytosol)

30. 13-methyl-trans-tetra-dec-2-enoyl-ACPNAD+ oxidoreductase (A-specific), EC 1.3.1.9
   13-methyl-trans-tetra-dec-2-enoyl-ACP + H+ + NADH => 13-methyl-tetra-decanoyl-ACP + NAD+  (cytosol)
   Genes: ACINNAV83_RS15535

31. 13-methyl-tetra-decanoyl-ACPmalonyl-[acyl-carrier-protein] C-acyltransferase (decarboxylating), EC 2.3.1.41
   13-methyl-tetra-decanoyl-ACP + H+ + Malonyl-[acyl-carrier protein] => 15-methyl-3-oxo-hexa-decanoyl-ACP + acyl carrier protein + CO2  (cytosol)
   Genes: ACINNAV83_RS07975 and unknown gene

32. 15-methyl-3-oxo-hexa-decanoyl-ACPNADP+ oxidoreductase, EC 1.1.1.100
   15-methyl-3-oxo-hexa-decanoyl-ACP + H+ + NADPH <=> 15-methyl-3-hydroxy-hexa-decanoyl-ACP + NADP+  (cytosol)
   Genes: ACINNAV83_RS12950 or ACINNAV83_RS06555 or ACINNAV83_RS13015 or ACINNAV83_RS14900 or ACINNAV83_RS20275 or ACINNAV83_RS12430

33. 15-methyl-3-hydroxy-hexa-decanoyl-ACP hydro-lyase, EC 4.2.1.59
   15-methyl-3-hydroxy-hexa-decanoyl-ACP => 15-methyl-trans-hexa-dec-2-enoyl-ACP + H2O  (cytosol)

34. 15-methyl-trans-hexa-dec-2-enoyl-ACPNAD+ oxidoreductase (A-specific), EC 1.3.1.9
   15-methyl-trans-hexa-dec-2-enoyl-ACP + H+ + NADH => 15-methyl-hexa-decanoyl-ACP + NAD+  (cytosol)
   Genes: ACINNAV83_RS15535

35. 12-methyl-tridecanoyl-ACPmalonyl-[acyl-carrier-protein] C-acyltransferase (decarboxylating), EC 2.3.1.41
   12-methyl-tridecanoyl-ACP + H+ + Malonyl-[acyl-carrier protein] => 14-methyl-3-oxo-pentadecanoyl-ACP + acyl carrier protein + CO2  (cytosol)
   Genes: ACINNAV83_RS07975 and unknown gene

36. 14-methyl-3-oxo-pentadecanoyl-ACPNADP+ oxidoreductase, EC 1.1.1.100
   14-methyl-3-oxo-pentadecanoyl-ACP + H+ + NADPH <=> 14-methyl-3-hydroxy-pentadecanoyl-ACP + NADP+  (cytosol)
   Genes: ACINNAV83_RS12430 or ACINNAV83_RS20275 or ACINNAV83_RS14900 or ACINNAV83_RS13015 or ACINNAV83_RS12950 or ACINNAV83_RS06555

37. 3-oxoacyl-[acyl-carrier-protein] synthase (n-C18:0), EC 2.3.1.41
   H+ + Malonyl-[acyl-carrier protein] + Palmitoyl-ACP (n-C16:0ACP) => 3-Oxooctadecanoyl-[acyl-carrier protein] + acyl carrier protein + CO2  (cytosol)
   Genes: ACINNAV83_RS07975 and unknown gene

38. 3-oxoacyl-[acyl-carrier-protein] reductase (n-C18:0), EC 1.1.1.100
   3-Oxooctadecanoyl-[acyl-carrier protein] + H+ + NADPH <=> (R)-3-Hydroxyoctadecanoyl-[acyl-carrier protein] + NADP+  (cytosol)
   Genes: ACINNAV83_RS14900 or ACINNAV83_RS13015 or ACINNAV83_RS12950 or ACINNAV83_RS06555 or ACINNAV83_RS12430 or ACINNAV83_RS20275

39. 3-hydroxyacyl-[acyl-carrier-protein] dehydratase (n-C18:0), EC 4.2.1.59
   (R)-3-Hydroxyoctadecanoyl-[acyl-carrier protein] => H2O + trans-octadec-2-enoyl-[acyl-carrier protein]  (cytosol)

40. enoyl-[acyl-carrier-protein] reductase (NADH) (n-C18:0), EC 1.3.1.9
   H+ + NADH + trans-octadec-2-enoyl-[acyl-carrier protein] => NAD+ + Octadecanoyl-ACP (n-C18:0ACP)  (cytosol)
   Genes: ACINNAV83_RS15535

41. 2-methylpropionyl-ACPmalonyl-[acyl-carrier-protein] C-acyltransferase (decarboxylating), EC 2.3.1.41
   2-methylpropionyl-ACP,isobutyryl-ACP + H+ + Malonyl-[acyl-carrier protein] => 4-methyl-3-oxo-pentanoyl-ACP + acyl carrier protein + CO2  (cytosol)
   Genes: ACINNAV83_RS07975 and unknown gene

42. 4-methyl-3-oxo-pentanoyl-ACPNADP+ oxidoreductase, EC 1.1.1.100
   4-methyl-3-oxo-pentanoyl-ACP + H+ + NADPH <=> 4-methyl-3-hydroxy-pentanoyl-ACP + NADP+  (cytosol)
   Genes: ACINNAV83_RS20275 or ACINNAV83_RS12430 or ACINNAV83_RS12950 or ACINNAV83_RS06555 or ACINNAV83_RS13015 or ACINNAV83_RS14900

43. 3-methylbutanoyl-ACPmalonyl-[acyl-carrier-protein] C-acyltransferase (decarboxylating), EC 2.3.1.41
   3-methylbutanoyl-ACP,isovaleryl-ACP + H+ + Malonyl-[acyl-carrier protein] => 5-methyl-3-oxo-hexanoyl-ACP + acyl carrier protein + CO2  (cytosol)
   Genes: unknown gene and ACINNAV83_RS07975

44. 5-methyl-3-oxo-hexanoyl-ACPNADP+ oxidoreductase, EC 1.1.1.100
   5-methyl-3-oxo-hexanoyl-ACP + H+ + NADPH <=> 5-methyl-3-hydroxy-hexanoyl-ACP + NADP+  (cytosol)
   Genes: ACINNAV83_RS20275 or ACINNAV83_RS12430 or ACINNAV83_RS12950 or ACINNAV83_RS06555 or ACINNAV83_RS14900 or ACINNAV83_RS13015

45. 5-methyl-3-hydroxy-hexanoyl-ACP hydro-lyase, EC 4.2.1.59
   5-methyl-3-hydroxy-hexanoyl-ACP => 5-methyl-trans-hex-2-enoyl-ACP + H2O  (cytosol)

46. 5-methyl-trans-hex-2-enoyl-ACPNAD+ oxidoreductase (A-specific), EC 1.3.1.9
   5-methyl-trans-hex-2-enoyl-ACP + H+ + NADH => 5-methyl-hexanoyl-ACP + NAD+  (cytosol)
   Genes: ACINNAV83_RS15535

47. 5-methyl-hexanoyl-ACPmalonyl-[acyl-carrier-protein] C-acyltransferase (decarboxylating), EC 2.3.1.41
   5-methyl-hexanoyl-ACP + H+ + Malonyl-[acyl-carrier protein] => 7-methyl-3-oxo-octanoyl-ACP + acyl carrier protein + CO2  (cytosol)
   Genes: unknown gene and ACINNAV83_RS07975

48. 7-methyl-3-oxo-octanoyl-ACPNADP+ oxidoreductase, EC 1.1.1.100
   7-methyl-3-oxo-octanoyl-ACP + H+ + NADPH <=> 7-methyl-3-hydroxy-octanoyl-ACP + NADP+  (cytosol)
   Genes: ACINNAV83_RS13015 or ACINNAV83_RS14900 or ACINNAV83_RS12950 or ACINNAV83_RS06555 or ACINNAV83_RS12430 or ACINNAV83_RS20275

49. 7-methyl-3-hydroxy-octanoyl-ACP hydro-lyase, EC 4.2.1.59
   7-methyl-3-hydroxy-octanoyl-ACP => 7-methyl-trans-oct-2-enoyl-ACP + H2O  (cytosol)

50. 7-methyl-trans-oct-2-enoyl-ACPNAD+ oxidoreductase (A-specific), EC 1.3.1.9
   7-methyl-trans-oct-2-enoyl-ACP + H+ + NADH => 7-methyl-octanoyl-ACP + NAD+  (cytosol)
   Genes: ACINNAV83_RS15535

51. 7-methyl-octanoyl-ACPmalonyl-[acyl-carrier-protein] C-acyltransferase (decarboxylating), EC 2.3.1.41
   7-methyl-octanoyl-ACP + H+ + Malonyl-[acyl-carrier protein] => 9-methyl-3-oxo-decanoyl-ACP + acyl carrier protein + CO2  (cytosol)
   Genes: unknown gene and ACINNAV83_RS07975

52. 9-methyl-3-oxo-decanoyl-ACPNADP+ oxidoreductase, EC 1.1.1.100
   9-methyl-3-oxo-decanoyl-ACP + H+ + NADPH <=> 9-methyl-3-hydroxy-decanoyl-ACP + NADP+  (cytosol)
   Genes: ACINNAV83_RS14900 or ACINNAV83_RS13015 or ACINNAV83_RS12950 or ACINNAV83_RS06555 or ACINNAV83_RS12430 or ACINNAV83_RS20275

53. 9-methyl-3-hydroxy-decanoyl-ACP hydro-lyase, EC 4.2.1.59
   9-methyl-3-hydroxy-decanoyl-ACP => 9-methyl-trans-dec-2-enoyl-ACP + H2O  (cytosol)

54. 9-methyl-trans-dec-2-enoyl-ACPNAD+ oxidoreductase (A-specific), EC 1.3.1.9
   9-methyl-trans-dec-2-enoyl-ACP + H+ + NADH => 9-methyl-decanoyl-ACP + NAD+  (cytosol)
   Genes: ACINNAV83_RS15535

55. 9-methyl-decanoyl-ACPmalonyl-[acyl-carrier-protein] C-acyltransferase (decarboxylating), EC 2.3.1.41
   9-methyl-decanoyl-ACP + H+ + Malonyl-[acyl-carrier protein] => 11-methyl-3-oxo-dodecanoyl-ACP + acyl carrier protein + CO2  (cytosol)
   Genes: ACINNAV83_RS07975 and unknown gene

56. 11-methyl-3-oxo-dodecanoyl-ACPNADP+ oxidoreductase, EC 1.1.1.100
   11-methyl-3-oxo-dodecanoyl-ACP + H+ + NADPH <=> 11-methyl-3-hydroxy-dodecanoyl-ACP + NADP+  (cytosol)
   Genes: ACINNAV83_RS14900 or ACINNAV83_RS13015 or ACINNAV83_RS12950 or ACINNAV83_RS06555 or ACINNAV83_RS12430 or ACINNAV83_RS20275

57. 11-methyl-3-hydroxy-dodecanoyl-ACP hydro-lyase, EC 4.2.1.59
   11-methyl-3-hydroxy-dodecanoyl-ACP => 11-methyl-trans-dodec-2-enoyl-ACP + H2O  (cytosol)

58. 11-methyl-trans-dodec-2-enoyl-ACPNAD+ oxidoreductase (A-specific), EC 1.3.1.9
   11-methyl-trans-dodec-2-enoyl-ACP + H+ + NADH => 11-methyl-dodecanoyl-ACP + NAD+  (cytosol)
   Genes: ACINNAV83_RS15535

59. 4-methyl-3-oxo-hexanoyl-ACPmalonyl-[acyl-carrier-protein] C-acyltransferase (decarboxylating), EC 2.3.1.41
   2-methylbutanoyl-ACP,2-methylbutyryl-ACP + H+ + Malonyl-[acyl-carrier protein] => 4-methyl-3-oxo-hexanoyl-ACP + acyl carrier protein + CO2  (cytosol)
   Genes: ACINNAV83_RS07975 and unknown gene

60. 4-methyl-3-oxo-hexanoyl-ACPNADP+ oxidoreductase, EC 1.1.1.100
   4-methyl-3-oxo-hexanoyl-ACP + H+ + NADPH <=> 4-methyl-3-hydroxy-hexanoyl-ACP + NADP+  (cytosol)
   Genes: ACINNAV83_RS12950 or ACINNAV83_RS06555 or ACINNAV83_RS14900 or ACINNAV83_RS13015 or ACINNAV83_RS20275 or ACINNAV83_RS12430

61. 4-methyl-3-hydroxy-hexanoyl-ACP hydro-lyase, EC 4.2.1.59
   4-methyl-3-hydroxy-hexanoyl-ACP => 4-methyl-trans-hex-2-enoyl-ACP + H2O  (cytosol)

62. 4-methyl-trans-hex-2-enoyl-ACPNAD+ oxidoreductase (A-specific), EC 1.3.1.9
   4-methyl-trans-hex-2-enoyl-ACP + H+ + NADH => 4-methyl-hexanoyl-ACP + NAD+  (cytosol)
   Genes: ACINNAV83_RS15535

63. 4-methyl-hexanoyl-ACPmalonyl-[acyl-carrier-protein] C-acyltransferase (decarboxylating), EC 2.3.1.41
   4-methyl-hexanoyl-ACP + H+ + Malonyl-[acyl-carrier protein] => 6-methyl-3-oxo-octanoyl-ACP + acyl carrier protein + CO2  (cytosol)
   Genes: ACINNAV83_RS07975 and unknown gene

64. 6-methyl-3-oxo-octanoyl-ACPNADP+ oxidoreductase, EC 1.1.1.100
   6-methyl-3-oxo-octanoyl-ACP + H+ + NADPH <=> 6-methyl-3-hydroxy-octanoyl-ACP + NADP+  (cytosol)
   Genes: ACINNAV83_RS14900 or ACINNAV83_RS13015 or ACINNAV83_RS12950 or ACINNAV83_RS06555 or ACINNAV83_RS12430 or ACINNAV83_RS20275

65. 6-methyl-3-hydroxy-octanoyl-ACP hydro-lyase, EC 4.2.1.59
   6-methyl-3-hydroxy-octanoyl-ACP => 6-methyl-trans-oct-2-enoyl-ACP + H2O  (cytosol)

66. 6-methyl-trans-oct-2-enoyl-ACPNAD+ oxidoreductase (A-specific), EC 1.3.1.9
   6-methyl-trans-oct-2-enoyl-ACP + H+ + NADH => 6-methyl-octanoyl-ACP + NAD+  (cytosol)
   Genes: ACINNAV83_RS15535

67. 6-methyl-octanoyl-ACPmalonyl-[acyl-carrier-protein] C-acyltransferase (decarboxylating), EC 2.3.1.41
   6-methyl-octanoyl-ACP + H+ + Malonyl-[acyl-carrier protein] => 8-methyl-3-oxo-decanoyl-ACP + acyl carrier protein + CO2  (cytosol)
   Genes: unknown gene and ACINNAV83_RS07975

68. 8-methyl-3-oxo-decanoyl-ACPNADP+ oxidoreductase, EC 1.1.1.100
   8-methyl-3-oxo-decanoyl-ACP + H+ + NADPH <=> 8-methyl-3-hydroxy-decanoyl-ACP + NADP+  (cytosol)
   Genes: ACINNAV83_RS12430 or ACINNAV83_RS20275 or ACINNAV83_RS14900 or ACINNAV83_RS13015 or ACINNAV83_RS06555 or ACINNAV83_RS12950

69. 8-methyl-3-hydroxy-decanoyl-ACP hydro-lyase, EC 4.2.1.59
   8-methyl-3-hydroxy-decanoyl-ACP => 8-methyl-trans-dec-2-enoyl-ACP + H2O  (cytosol)

70. 8-methyl-trans-dec-2-enoyl-ACPNAD+ oxidoreductase (A-specific), EC 1.3.1.9
   8-methyl-trans-dec-2-enoyl-ACP + H+ + NADH => 8-methyl-decanoyl-ACP + NAD+  (cytosol)
   Genes: ACINNAV83_RS15535

71. 8-methyl-decanoyl-ACPmalonyl-[acyl-carrier-protein] C-acyltransferase (decarboxylating), EC 2.3.1.41
   8-methyl-decanoyl-ACP + H+ + Malonyl-[acyl-carrier protein] => 10-methyl-3-oxo-dodecanoyl-ACP + acyl carrier protein + CO2  (cytosol)
   Genes: unknown gene and ACINNAV83_RS07975

72. 10-methyl-3-oxo-dodecanoyl-ACPNADP+ oxidoreductase, EC 1.1.1.100
   10-methyl-3-oxo-dodecanoyl-ACP + H+ + NADPH <=> 10-methyl-3-hydroxy-dodecanoyl-ACP + NADP+  (cytosol)
   Genes: ACINNAV83_RS06555 or ACINNAV83_RS12950 or ACINNAV83_RS14900 or ACINNAV83_RS13015 or ACINNAV83_RS20275 or ACINNAV83_RS12430

73. 10-methyl-3-hydroxy-dodecanoyl-ACP hydro-lyase, EC 4.2.1.59
   10-methyl-3-hydroxy-dodecanoyl-ACP => 10-methyl-trans-dodec-2-enoyl-ACP + H2O  (cytosol)

74. 10-methyl-trans-dodec-2-enoyl-ACPNAD+ oxidoreductase (A-specific), EC 1.3.1.9
   10-methyl-trans-dodec-2-enoyl-ACP + H+ + NADH => 10-methyl-dodecanoyl-ACP + NAD+  (cytosol)
   Genes: ACINNAV83_RS15535

75. 4-methyl-pentanoyl-ACPmalonyl-[acyl-carrier-protein] C-acyltransferase (decarboxylating), EC 2.3.1.41
   4-methyl-pentanoyl-ACP + H+ + Malonyl-[acyl-carrier protein] => 6-methyl-3-oxo-heptanoyl-ACP + acyl carrier protein + CO2  (cytosol)
   Genes: unknown gene and ACINNAV83_RS07975

76. 6-methyl-3-oxo-heptanoyl-ACPNADP+ oxidoreductase, EC 1.1.1.100
   6-methyl-3-oxo-heptanoyl-ACP + H+ + NADPH <=> 6-methyl-3-hydroxy-heptanoyl-ACP + NADP+  (cytosol)
   Genes: ACINNAV83_RS12950 or ACINNAV83_RS06555 or ACINNAV83_RS14900 or ACINNAV83_RS13015 or ACINNAV83_RS20275 or ACINNAV83_RS12430

77. 3-oxoacyl-[acyl-carrier-protein] synthase (n-C6:0), EC 2.3.1.41
   Butyryl-ACP (n-C4:0ACP) + H+ + Malonyl-[acyl-carrier protein] => 3-Oxohexanoyl-[acyl-carrier protein] + acyl carrier protein + CO2  (cytosol)
   Genes: (unknown gene and ACINNAV83_RS07975) or ACINNAV83_RS15105

78. 3-oxoacyl-[acyl-carrier-protein] reductase (n-C6:0), EC 1.1.1.100
   3-Oxohexanoyl-[acyl-carrier protein] + H+ + NADPH <=> (R)-3-Hydroxyhexanoyl-[acyl-carrier protein] + NADP+  (cytosol)
   Genes: ACINNAV83_RS14900 or ACINNAV83_RS13015 or ACINNAV83_RS12950 or ACINNAV83_RS06555 or ACINNAV83_RS12430 or ACINNAV83_RS20275

79. 3-hydroxyacyl-[acyl-carrier-protein] dehydratase (n-C6:0), EC 4.2.1.59
   (R)-3-Hydroxyhexanoyl-[acyl-carrier protein] => H2O + trans-Hex-2-enoyl-[acyl-carrier protein]  (cytosol)

80. enoyl-[acyl-carrier-protein] reductase (NADH) (n-C6:0), EC 1.3.1.9
   H+ + NADH + trans-Hex-2-enoyl-[acyl-carrier protein] => Hexanoyl-ACP (n-C6:0ACP) + NAD+  (cytosol)
   Genes: ACINNAV83_RS15535

81. 3-oxoacyl-[acyl-carrier-protein] synthase (n-C8:0), EC 2.3.1.41
   H+ + Hexanoyl-ACP (n-C6:0ACP) + Malonyl-[acyl-carrier protein] => 3-Oxooctanoyl-[acyl-carrier protein] + acyl carrier protein + CO2  (cytosol)
   Genes: (ACINNAV83_RS07975 and unknown gene) or ACINNAV83_RS15105

82. 3-oxoacyl-[acyl-carrier-protein] reductase (n-C8:0), EC 1.1.1.100
   3-Oxooctanoyl-[acyl-carrier protein] + H+ + NADPH <=> (R)-3-Hydroxyoctanoyl-[acyl-carrier protein] + NADP+  (cytosol)
   Genes: ACINNAV83_RS12950 or ACINNAV83_RS06555 or ACINNAV83_RS13015 or ACINNAV83_RS14900 or ACINNAV83_RS20275 or ACINNAV83_RS12430

83. 3-hydroxyacyl-[acyl-carrier-protein] dehydratase (n-C8:0), EC 4.2.1.59
   (R)-3-Hydroxyoctanoyl-[acyl-carrier protein] => H2O + trans-Oct-2-enoyl-[acyl-carrier protein]  (cytosol)

84. enoyl-[acyl-carrier-protein] reductase (NADH) (n-C8:0), EC 1.3.1.9
   H+ + NADH + trans-Oct-2-enoyl-[acyl-carrier protein] => NAD+ + Octanoyl-ACP (n-C8:0ACP)  (cytosol)
   Genes: ACINNAV83_RS15535

85. 6-methyl-heptanoyl-ACPmalonyl-[acyl-carrier-protein] C-acyltransferase (decarboxylating), EC 2.3.1.41
   6-methyl-heptanoyl-ACP + H+ + Malonyl-[acyl-carrier protein] => 8-methyl-3-oxo-nonanoyl-ACP + acyl carrier protein + CO2  (cytosol)
   Genes: unknown gene and ACINNAV83_RS07975

86. 8-methyl-3-oxo-nonanoyl-ACPNADP+ oxidoreductase, EC 1.1.1.100
   8-methyl-3-oxo-nonanoyl-ACP + H+ + NADPH <=> 8-methyl-3-hydroxy-nonanoyl-ACP + NADP+  (cytosol)
   Genes: ACINNAV83_RS20275 or ACINNAV83_RS12430 or ACINNAV83_RS06555 or ACINNAV83_RS12950 or ACINNAV83_RS13015 or ACINNAV83_RS14900

87. 8-methyl-nonanoyl-ACPmalonyl-[acyl-carrier-protein] C-acyltransferase (decarboxylating), EC 2.3.1.41
   8-methyl-nonanoyl-ACP + H+ + Malonyl-[acyl-carrier protein] => 10-methyl-3-oxo-undecanoyl-ACP + acyl carrier protein + CO2  (cytosol)
   Genes: ACINNAV83_RS07975 and unknown gene

88. 10-methyl-3-oxo-undecanoyl-ACPNADP+ oxidoreductase, EC 1.1.1.100
   10-methyl-3-oxo-undecanoyl-ACP + H+ + NADPH <=> 10-methyl-3-hydroxy-undecanoyl-ACP + NADP+  (cytosol)
   Genes: ACINNAV83_RS14900 or ACINNAV83_RS13015 or ACINNAV83_RS06555 or ACINNAV83_RS12950 or ACINNAV83_RS12430 or ACINNAV83_RS20275

89. beta-ketoacyl-ACP synthase, EC 2.3.1.41
   Acetyl-ACP + H+ + Malonyl-[acyl-carrier protein] => acyl carrier protein + Acetoacetyl-ACP + CO2  (cytosol)
   Genes: (unknown gene and ACINNAV83_RS07975) or ACINNAV83_RS15105

90. 3-oxoacyl-[acyl-carrier-protein] reductase (n-C4:0), EC 1.1.1.100
   Acetoacetyl-ACP + H+ + NADPH <=> (3R)-3-Hydroxyacyl-[acyl-carrier protein] + NADP+  (cytosol)
   Genes: ACINNAV83_RS12950 or ACINNAV83_RS06555 or ACINNAV83_RS14900 or ACINNAV83_RS13015 or ACINNAV83_RS20275 or ACINNAV83_RS12430

91. 3-hydroxyacyl-[acyl-carrier-protein] dehydratase (n-C4:0), EC 4.2.1.59
   (3R)-3-Hydroxyacyl-[acyl-carrier protein] => But-2-enoyl-[acyl-carrier protein] + H2O  (cytosol)

92. enoyl-[acyl-carrier-protein] reductase (NADH) (n-C4:0), EC 1.3.1.9
   But-2-enoyl-[acyl-carrier protein] + H+ + NADH => Butyryl-ACP (n-C4:0ACP) + NAD+  (cytosol)
   Genes: ACINNAV83_RS15535

93. 12-methyl-trans-tridec-2-enoyl-ACPNAD+ oxidoreductase (A-specific), EC 1.3.1.9
   12-methyl-trans-tridec-2-enoyl-ACP + H+ + NADH => 12-methyl-tridecanoyl-ACP + NAD+  (cytosol)
   Genes: ACINNAV83_RS15535

94. 14-methyl-trans-pentadec-2-enoyl-ACPNAD+ oxidoreductase (A-specific), EC 1.3.1.9
   14-methyl-trans-pentadec-2-enoyl-ACP + H+ + NADH => 14-methyl-pentadecanoyl-ACP + NAD+  (cytosol)
   Genes: ACINNAV83_RS15535

95. enoyl-[acyl-carrier-protein] reductase (NADH) (n-C16:0), EC 1.3.1.9
   H+ + NADH + trans-Hexadec-2-enoyl-[acyl-carrier protein] => NAD+ + Palmitoyl-ACP (n-C16:0ACP)  (cytosol)
   Genes: ACINNAV83_RS15535

96. 4-methyl-trans-pent-2-enoyl-ACPNAD+ oxidoreductase (A-specific), EC 1.3.1.9
   4-methyl-trans-pent-2-enoyl-ACP + H+ + NADH => 4-methyl-pentanoyl-ACP + NAD+  (cytosol)
   Genes: ACINNAV83_RS15535

97. 6-methyl-trans-hept-2-enoyl-ACPNAD+ oxidoreductase (A-specific), EC 1.3.1.9
   6-methyl-trans-hept-2-enoyl-ACP + H+ + NADH => 6-methyl-heptanoyl-ACP + NAD+  (cytosol)
   Genes: ACINNAV83_RS15535

98. 8-methyl-trans-non-2-enoyl-ACPNAD+ oxidoreductase (A-specific), EC 1.3.1.9
   8-methyl-trans-non-2-enoyl-ACP + H+ + NADH => 8-methyl-nonanoyl-ACP + NAD+  (cytosol)
   Genes: ACINNAV83_RS15535

99. 3-hydroxyacyl-CoA dehydratase (3-hydroxyisobutyryl-CoA), EC 4.2.1.17
   2-Methylprop-2-enoyl-CoA + H2O => (S)-3-Hydroxyisobutyryl-CoA  (cytosol)
   Genes: ACINNAV83_RS22155 or ACINNAV83_RS23910 or ACINNAV83_RS08930 or ACINNAV83_RS08620 or ACINNAV83_RS13080 or ACINNAV83_RS16560

100. 2-Methylprop-2-enoyl-CoA (2-Methylbut-2-enoyl-CoA), EC 4.2.1.17
   2-methylcrotonoyl-CoA(4-) + H2O <=> (2S,3S)-3-hydroxy-2-methylbutanoyl-CoA(4-)  (cytosol)
   Genes: (ACINNAV83_RS16560 or ACINNAV83_RS13080 or ACINNAV83_RS23910 or ACINNAV83_RS08930 or ACINNAV83_RS22155 or ACINNAV83_RS08620) or ACINNAV83_RS17105

101. 3-hydroxyacyl-CoA dehydrogenase (2-Methylacetoacetyl-CoA), EC 1.1.1.35
   (2S,3S)-3-hydroxy-2-methylbutanoyl-CoA(4-) + NAD+ <=> 2-methylacetoacetyl-CoA(4-) + H+ + NADH  (cytosol)
   Genes: ACINNAV83_RS17105 and (ACINNAV83_RS22180 or ACINNAV83_RS19520 or ACINNAV83_RS17105 or ACINNAV83_RS16560)

102. Fatty-Acid- Coenzyme A Ligase (Tetradecanoate), EC 6.2.1.3
   ATP + CoA + tetradecanoate (n-C14:0) => AMP + Diphosphate + Tetradecanoyl-CoA (n-C14:0CoA)  (cytosol)
   Genes: ACINNAV83_RS22280 or ACINNAV83_RS16100 or ACINNAV83_RS14055

103. C160 Fatty Acid Activation, EC 6.2.1.3
   ATP + CoA + Hexadecanoate (n-C16:0) => AMP + Palmitoyl-CoA (n-C16:0CoA) + Diphosphate  (cytosol)
   Genes: ACINNAV83_RS16100 or ACINNAV83_RS22280 or ACINNAV83_RS14055

104. Fatty-Acid- Coenzyme A Ligase (Hexadecenoate)
   ATP + CoA + Hexadecenoate (n-C16:1) <=> AMP + Hexadecenoyl-CoA (n-C16:1CoA) + Diphosphate  (cytosol)
   Genes: ACINNAV83_RS16100 or ACINNAV83_RS22280 or ACINNAV83_RS14055

105. C180 Fatty Acid Activation, EC 6.2.1.3
   ATP + CoA + octadecanoate (n-C18:0) => AMP + Diphosphate + Stearoyl-CoA (n-C18:0CoA)  (cytosol)
   Genes: ACINNAV83_RS14055 or ACINNAV83_RS16100 or ACINNAV83_RS22280

106. C181 Fatty Acid Activation, EC 6.2.1.3
   ATP + CoA + octadecenoate (n-C18:1) => AMP + Octadecenoyl-CoA (n-C18:1CoA) + Diphosphate  (cytosol)
   Genes: ACINNAV83_RS14055 or ACINNAV83_RS22280 or ACINNAV83_RS16100

107. fatty-acid--CoA ligase (ANTEISO15), EC 6.2.1.3
   ATP + CoA + Fatty acid (Anteiso-C15:0) <=> fa4coa,Anteiso-C15:0 CoA Anteisopentadecanoyl-CoA + AMP + Diphosphate  (cytosol)
   Genes: ACINNAV83_RS14055 or ACINNAV83_RS22280 or ACINNAV83_RS16100

108. fatty-acid--CoA ligase (ANTEISO17), EC 6.2.1.3
   ATP + CoA + Fatty acid (Anteiso-C17:0) <=> fa12coa,Anteiso-C17:0 CoA Anteisoheptadecanoyl-CoA + AMP + Diphosphate  (cytosol)
   Genes: ACINNAV83_RS22280 or ACINNAV83_RS16100 or ACINNAV83_RS14055

109. fatty-acid--CoA ligase (ISO14), EC 6.2.1.3
   ATP + CoA + Fatty acid (Iso-C14:0) <=> AMP + fa1coa,Iso-C14:0 CoA Isotetradecanoyl-CoA + Diphosphate  (cytosol)
   Genes: ACINNAV83_RS14055 or ACINNAV83_RS16100 or ACINNAV83_RS22280

110. fatty-acid--CoA ligase (ISO15), EC 6.2.1.3
   ATP + CoA + Fatty acid (Iso-C15:0) <=> AMP + fa3coa,Iso-C15:0 CoA Isopentadecanoyl-CoA + Diphosphate  (cytosol)
   Genes: ACINNAV83_RS14055 or ACINNAV83_RS22280 or ACINNAV83_RS16100

111. fatty-acid--CoA ligase (ISO16), EC 6.2.1.3
   ATP + CoA + Fatty acid (iso-C16:0) <=> AMP + fa6coa,Iso-C16:0 CoA Isohexadecanoyl-CoA + Diphosphate  (cytosol)
   Genes: ACINNAV83_RS22280 or ACINNAV83_RS16100 or ACINNAV83_RS14055

112. fatty-acid--CoA ligase (ISO17), EC 6.2.1.3
   ATP + CoA + Fatty acid (Iso-C17:0) <=> AMP + fa11coa, Iso-C17:0 CoA Isoheptadecanoyl-CoA + Diphosphate  (cytosol)
   Genes: ACINNAV83_RS14055 or ACINNAV83_RS22280 or ACINNAV83_RS16100

113. 3-hydroxyacyl-CoA dehydrogenase (acetoacetyl-CoA), EC 1.1.1.35
   Acetoacetyl-CoA + H+ + NADH <=> (S)-3-hydroxybutanoyl-CoA(4-) + NAD+  (cytosol)
   Genes: (ACINNAV83_RS16560 or ACINNAV83_RS17105 or ACINNAV83_RS19520 or ACINNAV83_RS22180) and ACINNAV83_RS17105

114. 3-hydroxyacyl-CoA dehydratase (3-hydroxybutanoyl-CoA), EC 4.2.1.17
   (S)-3-hydroxybutanoyl-CoA(4-) <=> crotonoyl-CoA(4-) + H2O  (cytosol)
   Genes: ACINNAV83_RS22155 or ACINNAV83_RS23910 or ACINNAV83_RS08930 or ACINNAV83_RS08620 or ACINNAV83_RS13080 or ACINNAV83_RS16560

115. 3-hydroxyacyl-CoA dehydrogenase (3-oxohexanoyl-CoA), EC 1.1.1.35
   3-Oxohexanoyl-CoA + H+ + NADH <=> (S)-3-Hydroxyhexanoyl-CoA + NAD+  (cytosol)
   Genes: (ACINNAV83_RS17105 or ACINNAV83_RS19520 or ACINNAV83_RS16560 or ACINNAV83_RS22180) and ACINNAV83_RS17105

116. 3-hydroxyacyl-CoA dehydrogenase (3-oxooctanoyl-CoA), EC 1.1.1.35
   3-Oxooctanoyl-CoA + H+ + NADH <=> (S)-3-Hydroxyoctanoyl-CoA + NAD+  (cytosol)
   Genes: (ACINNAV83_RS19520 or ACINNAV83_RS17105 or ACINNAV83_RS16560 or ACINNAV83_RS22180) and ACINNAV83_RS17105

117. 3-hydroxyacyl-CoA dehydratase (3-hydroxyoctanoyl-CoA), EC 4.2.1.17
   (S)-3-Hydroxyoctanoyl-CoA <=> H2O + trans-Oct-2-enoyl-CoA  (cytosol)
   Genes: ACINNAV83_RS13080 or ACINNAV83_RS23910 or ACINNAV83_RS08930 or ACINNAV83_RS22155 or ACINNAV83_RS08620 or ACINNAV83_RS16560

118. acyl-CoA dehydrogenase (octanoyl-CoA), reversed, EC 1.3.8.7, 1.3.8.8
   H+ + NADH + trans-Oct-2-enoyl-CoA => NAD+ + Octanoyl-CoA (n-C8:0CoA)  (cytosol)
   Genes: ACINNAV83_RS08965 or ACINNAV83_RS20615 or ACINNAV83_RS20885 or ACINNAV83_RS18605 or ACINNAV83_RS20340 or ACINNAV83_RS21360

119. 3-hydroxyacyl-CoA dehydrogenase (3-oxodecanoyl-CoA), EC 1.1.1.35
   3-Oxodecanoyl-CoA + H+ + NADH <=> (S)-3-Hydroxydecanoyl-CoA + NAD+  (cytosol)
   Genes: ACINNAV83_RS17105 and (ACINNAV83_RS22180 or ACINNAV83_RS16560 or ACINNAV83_RS19520 or ACINNAV83_RS17105)

120. 3-hydroxyacyl-CoA dehydratase (3-hydroxydecanoyl-CoA), EC 4.2.1.17
   (S)-3-Hydroxydecanoyl-CoA <=> trans-Dec-2-enoyl-CoA + H2O  (cytosol)
   Genes: ACINNAV83_RS16560 or ACINNAV83_RS23910 or ACINNAV83_RS08930 or ACINNAV83_RS22155 or ACINNAV83_RS08620 or ACINNAV83_RS13080

121. acyl-CoA dehydrogenase (decanoyl-CoA), reversed, EC 1.3.8.7, 1.3.8.8
   trans-Dec-2-enoyl-CoA + H+ + NADH => Decanoyl-CoA (n-C10:0CoA) + NAD+  (cytosol)
   Genes: ACINNAV83_RS21360 or ACINNAV83_RS20340 or ACINNAV83_RS18605 or ACINNAV83_RS20885 or ACINNAV83_RS20615 or ACINNAV83_RS08965

122. 3-hydroxyacyl-CoA dehydrogenase (3-oxododecanoyl-CoA), EC 1.1.1.35
   3-Oxododecanoyl-CoA + H+ + NADH <=> (S)-3-Hydroxydodecanoyl-CoA + NAD+  (cytosol)
   Genes: (ACINNAV83_RS22180 or ACINNAV83_RS16560 or ACINNAV83_RS19520 or ACINNAV83_RS17105) and ACINNAV83_RS17105

123. 3-hydroxyacyl-CoA dehydratase (3-hydroxydodecanoyl-CoA), EC 4.2.1.17
   (S)-3-Hydroxydodecanoyl-CoA <=> trans-Dodec-2-enoyl-CoA + H2O  (cytosol)
   Genes: ACINNAV83_RS16560 or ACINNAV83_RS23910 or ACINNAV83_RS22155 or ACINNAV83_RS08620 or ACINNAV83_RS08930 or ACINNAV83_RS13080

124. acyl-CoA dehydrogenase (dodecanoyl-CoA), reversed, EC 1.3.8.7, 1.3.8.8
   trans-Dodec-2-enoyl-CoA + H+ + NADH => Dodecanoyl-CoA (n-C12:0CoA) + NAD+  (cytosol)
   Genes: ACINNAV83_RS20340 or ACINNAV83_RS21360 or ACINNAV83_RS18605 or ACINNAV83_RS20885 or ACINNAV83_RS08965 or ACINNAV83_RS20615

125. 3-hydroxyacyl-CoA dehydrogenase (3-oxotetradecanoyl-CoA), EC 1.1.1.35
   3-Oxotetradecanoyl-CoA + H+ + NADH <=> (S)-3-Hydroxytetradecanoyl-CoA + NAD+  (cytosol)
   Genes: (ACINNAV83_RS17105 or ACINNAV83_RS19520 or ACINNAV83_RS16560 or ACINNAV83_RS22180) and ACINNAV83_RS17105

126. 3-hydroxyacyl-CoA dehydratase (3-hydroxytetradecanoyl-CoA), EC 4.2.1.17
   (S)-3-Hydroxytetradecanoyl-CoA <=> H2O + trans-Tetradec-2-enoyl-CoA  (cytosol)
   Genes: ACINNAV83_RS16560 or ACINNAV83_RS08620 or ACINNAV83_RS23910 or ACINNAV83_RS22155 or ACINNAV83_RS08930 or ACINNAV83_RS13080

127. acyl-CoA dehydrogenase (tetradecanoyl-CoA), reversed, EC 1.3.8.7, 1.3.8.8
   H+ + NADH + trans-Tetradec-2-enoyl-CoA => NAD+ + Tetradecanoyl-CoA (n-C14:0CoA)  (cytosol)
   Genes: ACINNAV83_RS20615 or ACINNAV83_RS08965 or ACINNAV83_RS18605 or ACINNAV83_RS20885 or ACINNAV83_RS21360 or ACINNAV83_RS20340

128. 3-hydroxyacyl-CoA dehydrogenase (3-oxohexadecanoyl-CoA), EC 1.1.1.35
   3-oxopalmitoyl-CoA(4-) + H+ + NADH <=> (S)-3-Hydroxyhexadecanoyl-CoA + NAD+  (cytosol)
   Genes: (ACINNAV83_RS16560 or ACINNAV83_RS19520 or ACINNAV83_RS17105 or ACINNAV83_RS22180) and ACINNAV83_RS17105

129. 3-hydroxyacyl-CoA dehydratase (3-hydroxyhexadecanoyl-CoA), EC 4.2.1.17
   (S)-3-Hydroxyhexadecanoyl-CoA <=> H2O + trans-Hexadec-2-enoyl-CoA  (cytosol)
   Genes: ACINNAV83_RS23910 or ACINNAV83_RS22155 or ACINNAV83_RS08930 or ACINNAV83_RS08620 or ACINNAV83_RS13080 or ACINNAV83_RS16560

130. acyl-CoA dehydrogenase (hexadecanoyl-CoA), irreversible, EC 1.3.8.7, 1.3.8.8
   H+ + trans-Hexadec-2-enoyl-CoA + NADH => NAD+ + Palmitoyl-CoA (n-C16:0CoA)  (cytosol)
   Genes: ACINNAV83_RS21360 or ACINNAV83_RS20340 or ACINNAV83_RS20885 or ACINNAV83_RS18605 or ACINNAV83_RS20615 or ACINNAV83_RS08965

131. 3-hydroxyadipyl-CoA dehydrogenase (NADH), EC 1.1.1.35
   (3S)-3-Hydroxyadipyl-CoA + NAD+ => H+ + NADH + 3-Oxoadipyl-CoA  (cytosol)
   Genes: (ACINNAV83_RS19520 or ACINNAV83_RS17105 or ACINNAV83_RS16560 or ACINNAV83_RS22180) and ACINNAV83_RS17105

Genes: ACINNAV83_RS12950, ACINNAV83_RS06555, ACINNAV83_RS14900, ACINNAV83_RS13015, ACINNAV83_RS20275, ACINNAV83_RS12430, ACINNAV83_RS07975, ACINNAV83_RS15105, ACINNAV83_RS08965, ACINNAV83_RS20615, ACINNAV83_RS20885, ACINNAV83_RS18605, ACINNAV83_RS20340, ACINNAV83_RS21360, ACINNAV83_RS15535, ACINNAV83_RS22155, ACINNAV83_RS23910, ACINNAV83_RS08930, ACINNAV83_RS08620, ACINNAV83_RS13080, ACINNAV83_RS16560, ACINNAV83_RS17105, ACINNAV83_RS22280, ACINNAV83_RS16100, ACINNAV83_RS14055, ACINNAV83_RS19520, ACINNAV83_RS22180